One subsystem of 1118202.5 (emmamglass/ProbioticsAndWomensHealth), a genome-scale metabolic model of Cruoricaptor ignavus: 6 reactions and 12 genes.
The model file names no subsystems; reactions are grouped by the subsystem or pathway that their identifiers have in BiGG, VMH, KEGG or MetaCyc, so a group may be only a fragment of its pathway.
Identifiers like myl:C3E77_01360 are KEGG genes, often of other species, which seem to stand in for this genome's matching genes.

1. Hexokinase, EC 2.7.1.1, 2.7.1.2
   D-Glucose + ATP <=> D-glucose-6-phosphate + ADP + H+  (cytosol)
   Genes: ctak:4412677_02503 or myl:C3E77_01360 or chrs:EAG08_11840

2. Dttp:Alpha-D-Glucose-1-Phosphate Thymidylyltransferase, EC 2.7.7.24
   Glucose-1-phosphate + TTP <=> PPi + dTDPglucose  (cytosol)
   Genes: cgn:OK18_09595 or laj:A0128_02105 or ctak:4412677_01126 or xyl:ET495_09035

3. Dtdp-Glucose 4,6-Dehydratase, EC 4.2.1.46
   dTDPglucose => dTDP-4-oxo-6-deoxy-D-glucose + H2O  (cytosol)
   Genes: ctak:4412677_01070

4. dTDP-4-dehydro-6-deoxy-D-glucose 3,5-epimerase, EC 5.1.3.13
   dTDP-4-oxo-6-deoxy-D-glucose <=> dTDP-4-oxo-L-rhamnose  (cytosol)
   Genes: ran:Riean_0737

5. Dtdp-4-Dehydrorhamnose Reductase, EC 1.1.1.133
   dTDP-4-oxo-L-rhamnose + NADPH + H+ <=> dTDP-rhamnose + NADP  (cytosol)
   Genes: ctak:4412677_01366

6. myo-Inositol:NAD+ 2-oxidoreductase, EC 1.1.1.18
   L-Inositol + NAD <=> 2-Inosose + NADH + H+  (cytosol)
   Genes: vte:BHY08_01340 or far:ABE41_017515

Subsystem: Streptomycin biosynthesis